AGORA2 Escherichia coli KTE206: Lysine metabolism
Organism: Escherichia coli KTE206
21 reactions and 26 genes.

reaction | equation | compartment | EC | gene rule | PMID
Lysine biosynthesis AAA pathway 2/AcetylCoA to Lysine | N2-Acetyl-L-aminoadipyl-delta-phosphate + NADPH → N2-Acetyl-L-aminoadipate semialdehyde + NADP+ + phosphate | cytosol | - | WP_000799949.1 or WP_001289157.1 or A15M_RS05010 | -
N2-(D-1-carboxylethyl)-L-lysine:NADP+ oxidoreductase (L-lysine-forming) | H2O + Lysopine + NADP+ ⇌ H+ + L-lysine + NADPH + Pyruvate | cytosol | - | A15M_RS19630 or WP_001298540.1 | -
Lysine 2,3-aminomutase (EC 5.4.3.2) | L-lysine ⇌ (3S)-3,6-Diaminohexanoate | cytosol | 5.4.3.2 | A15M_RS01250 | -
lysine decarboxylase | H+ + L-lysine → 1,5-Diaminopentane + CO2 | cytosol | 4.1.1.18 | (WP_001295380.1 or WP_000978670.1) or (A15M_RS01325 or A15M_RS20445) or A15M_RS21085 | -
Cadaverine aminotranferase | 1,5-Diaminopentane + 2-Oxoglutarate → L-glutamate + H2O + H+ + Piperideine | cytosol | - | - | -
5-aminopentanoate:2-oxoglutarate aminotransferase | 5-Aminopentanoate + 2-Oxoglutarate ⇌ L-glutamate + 5-Oxopentanoate | cytosol | 2.6.1.48 | - | -
succinyldiaminopimelate transaminase | 2-Oxoglutarate + N-Succinyl-LL-2,6-diaminoheptanedioate ⇌ L-glutamate + N-Succinyl-2-L-amino-6-oxoheptanedioate | cytosol | 2.6.1.17 | 1181752.3.3775_8.peg | -
glutarate-semialdehyde:NAD+ oxidoreductase | H2O + NAD+ + 5-Oxopentanoate ⇌ Glutarate + 2 H+ + NADH | cytosol | 1.2.1.20 | - | -
glutaryl-CoA synthetase | ATP + CoA + Glutarate → ADP + glutaryl-CoA(5-) + phosphate | cytosol | 6.2.1.6 | - | -
Piperideine dehydrogenase | 2 H2O + NAD+ + Piperideine → 5-Aminopentanoate + H+ + NADH | cytosol | 1.5.1 | - | -
Lysine racemase | L-lysine ⇌ D-lysine | cytosol | - | A15M_RS02830 or A15M_RS10330 | -
D-2,6-Diaminohexanoic acid 5,6-aminomutase | D-lysine ⇌ 2,5-Diaminohexanoate | cytosol | - | WP_000045295.1 | -
4-hydroxy-tetrahydrodipicolinate synthase | L-Aspartate 4-semialdehyde + Pyruvate ⇌ 4-hydroxy-tetrahydrodipicolinate + H2O + H+ | cytosol | - | 1181752.3.2837.peg or 1181752.3.986.peg | -
4-hydroxy-tetrahydrodipicolinate reductase | 4-hydroxy-tetrahydrodipicolinate + H+ + NADH ⇌ H2O + NAD+ + 2,3,4,5-Tetrahydrodipicolinate | cytosol | - | 1181752.3.238.peg | -
tetrahydrodipicolinate succinylase | H2O + Succinyl-CoA + 2,3,4,5-Tetrahydrodipicolinate → CoA + N-Succinyl-2-L-amino-6-oxoheptanedioate | cytosol | 2.3.1.117 | 1181752.3.387.peg | -
N-acetyl-L,L-diaminopimelate deacetylase | H2O + N6-Acetyl-LL-2,6-diaminoheptanedioate ⇌ LL-2,6-Diaminoheptanedioate + Acetate | cytosol | 3.5.1.47 | 1181752.3.4247_17.peg | -
diaminopimelate epimerase | LL-2,6-Diaminoheptanedioate ⇌ meso-2,6-Diaminoheptanedioate | cytosol | 5.1.1.7 | WP_001160654.1 or A15M_RS03110 | -
diaminopimelate decarboxylase | meso-2,6-Diaminoheptanedioate + H+ → CO2 + L-lysine | cytosol | 4.1.1.20 | 1181752.3.2533_21.peg or 1181752.3.4262_22.peg | -
HMR 6975 | S-Adenosyl-L-methionine + Peptidyl-L-lysine → Protein N6-Methyl-L-Lysine + S-Adenosyl-L-homocysteine | cytosol | 2.1.1.43 | A15M_RS10855 | -
S-Adenosyl-L-Methionine:Cytochrome-C-L-Lysine N6-Methyltransferase | Protein N6-Methyl-L-Lysine + S-Adenosyl-L-methionine → Protein N6,N6-dimethyl-L-lysine + S-Adenosyl-L-homocysteine | cytosol | 2.1.1.43 | A15M_RS10855 | -
succinyl-diaminopimelate desuccinylase | H2O + N-Succinyl-LL-2,6-diaminoheptanedioate → LL-2,6-Diaminoheptanedioate + Succinate | cytosol | 3.5.1.18 | 1181752.3.2830.peg | -

Genes: 1181752.3.238.peg, 1181752.3.2837.peg, 1181752.3.986.peg, WP_000799949.1, WP_001289157.1, A15M_RS05010, A15M_RS19630, WP_001298540.1, WP_000045295.1, 1181752.3.4247_17.peg, 1181752.3.2533_21.peg, 1181752.3.4262_22.peg, WP_001160654.1, A15M_RS03110, A15M_RS10855, A15M_RS01250, WP_001295380.1, WP_000978670.1, A15M_RS01325, A15M_RS20445, A15M_RS21085, A15M_RS02830, A15M_RS10330, 1181752.3.2830.peg, 1181752.3.3775_8.peg, 1181752.3.387.peg